One subsystem of Gluconobacter oxydans 621H SEED model (ModelSEED/ProjectNotebooks), a genome-scale metabolic model of Gluconobacter oxydans 621H: 5 reactions and 5 genes.

- 4-Hydroxybenzoate + Farnesylfarnesylgeraniol → PPi + 3-Octaprenyl-4-hydroxybenzoate in the cytosol. Hydroxybenzoate octaprenyltransferase (EC 2.5.1.-), encoded by peg.1912.
- S-Adenosyl-L-methionine + 2-Octaprenyl-6-hydroxyphenol ⇌ S-Adenosyl-homocysteine + H+ + 2-Octaprenyl-6-methoxyphenol in the cytosol. 2-octaprenyl-6-hydroxyphenol methylase (EC 2.1.1.64), encoded by peg.37.
- O2 + 2-Octaprenyl-6-methoxyphenol → H2O + 2-Octaprenyl-6-methoxy-1,4-benzoquinone in the cytosol. 2-octaprenyl-6-methoxyphenol hydroxylase, encoded by peg.458 or peg.724.
- S-Adenosyl-L-methionine + 2-Octaprenyl-6-methoxy-1,4-benzoquinone → S-Adenosyl-homocysteine + H+ + 2-Octaprenyl-3-methyl-6-methoxy-1,4-benzoquinone in the cytosol. rxn03397 (EC 2.1.1.-), encoded by peg.2430.
- NADPH + O2 + 2-Octaprenyl-3-methyl-6-methoxy-1,4-benzoquinone → H2O + NADP + 2-Octaprenyl-3-methyl-5-hydroxy-6-methoxy-1,4-benzoquinone in the cytosol. 2-Octaprenyl-3-methyl-6-methoxy-1,4-benzoquinone ,NADPH2:oxygen (EC 1.14.13.-), encoded by peg.458 or peg.724.

Genes: peg.458, peg.724, peg.2430, peg.1912, peg.37

Subsystem: Ubiquinone Biosynthesis